AOryzifermentans (Anna-cell/mimeco): pyridoxal 5'-phosphate salvage II (plants)
Organism: an organism or community that the file does not name
6 reactions and 3 genes.

- H2O + O2 + Pyridoxamine phosphate -> NH3 + H2O2 + Pyridoxal phosphate in the cytosol. Pyridoxamine-5'-phosphate:oxygen oxidoreductase (deaminating) (EC 1.4.3.5), encoded by WP_089178918.1.
- NAD + Pyridoxine phosphate <-> H+ + NADH + Pyridoxal phosphate in the cytosol. pyridoxine 5'-phosphate oxidase (anaerboic (EC 1.4.3.5), encoded by WP_089178918.1.
- O2 + Pyridoxine phosphate -> H2O2 + Pyridoxal phosphate in the cytosol. Pyridoxine 5-phosphate:oxygen oxidoreductase (deaminating) (EC 1.4.3.5), encoded by WP_089178918.1.
- NADP + Pyridoxol <-> H+ + NADPH + Pyridoxal in the cytosol. Pyridoxine:NADP+ 4-oxidoreductase (EC 1.1.1.65), encoded by WP_089179202.1 or WP_089179924.1.
- H2O + O2 + PM -> NH3 + H2O2 + Pyridoxal in the cytosol. Pyridoxamine:oxygen oxidoreductase (deaminating) (EC 1.4.3.5), encoded by WP_089178918.1.
- O2 + Pyridoxol -> H2O2 + Pyridoxal in the cytosol. Pyridoxine:oxygen oxidoreductase (deaminating) (EC 1.4.3.5), encoded by WP_089178918.1.

Genes: WP_089178918.1, WP_089179202.1, WP_089179924.1